dipicolinate biosynthesis in an organism or community that the file does not name
Subsystem of output_pathwaytools_LF82 (PaulineGHG/aucomana), a genome-scale metabolic model of an organism or community that the file does not name. It holds 3 reactions and 5 genes.

1. Aspartate-semialdehyde dehydrogenase (ASPARTATE-SEMIALDEHYDE-DEHYDROGENASE-RXN)
   NADP+ + L-aspartate 4-semialdehyde + phosphate <=> L-aspartyl-4-phosphate + NADPH + H+  (cytosol)
   Genes: LF82_0161

2. bifunctional aspartokinase/homoserine dehydrogenase II (ASPARTATEKIN-RXN)
   L-aspartate + ATP => L-aspartyl-4-phosphate + ADP  (cytosol)
   Genes: (LF82_1327) or (LF82_2259) or (LF82_1239)

3. Dihydrodipicolinate synthase (DIHYDRODIPICSYN-RXN)
   pyruvate + L-aspartate 4-semialdehyde => (2S,4S)-4-hydroxy-2,3,4,5-tetrahydrodipicolinate + H2O + H+  (cytosol)
   Genes: LF82_0437

Genes: LF82_0161, LF82_1327, LF82_2259, LF82_1239, LF82_0437